One subsystem of SRR9274664.asm1 (Gibbons-Lab/2021_microbiome_course_data), a genome-scale metabolic model of an organism or community that the file does not name: 4 reactions and 3 genes.
The model file names no subsystems; reactions are grouped by the subsystem or pathway that their identifiers have in BiGG, VMH, KEGG or MetaCyc, so a group may be only a fragment of its pathway.

1. Geranylgeranyltranstransferase, EC 2.5.1.81
   Geranylgeranyl diphosphate + Isopentenyl diphosphate -> All trans Pentaprenyl diphosphate + Diphosphate  (cytosol)
   Genes: k141_15_66 or k141_28_241

2. Trans pentaprenyltranstransferase, EC 2.5.1.-
   Isopentenyl diphosphate + All trans Pentaprenyl diphosphate -> All trans Hexaprenyl diphosphate + Diphosphate  (cytosol)
   Genes: k141_28_241

3. MECDPDH4E
   2-C-methyl-D-erythritol 2,4-cyclodiphosphate + Reduced ferredoxin + H+ <-> Oxidized ferredoxin + 1-hydroxy-2-methyl-2-(E)-butenyl 4-diphosphate + H2O  (cytosol)
   Genes: k141_9_219

4. 2C-methyl-D-erythritol 2,4 cyclodiphosphate dehydratase
   2-C-methyl-D-erythritol 2,4-cyclodiphosphate + NADPH -> 1-hydroxy-2-methyl-2-(E)-butenyl 4-diphosphate + H2O + NADP+  (cytosol)
   Genes: k141_9_219

Genes: k141_15_66, k141_28_241, k141_9_219

Subsystem: Terpenoid backbone biosynthesis